Pathway: Biosynthesis of nucleotide sugars - Skermanella mucosa
KEGG pathway smuc01250
Organism: Skermanella mucosa (Prokaryotes > Bacteria > Alphaproteobacteria > Skermanella)
Derived from the reference map by orthology, which does not show that the pathway is active here.
Class: Pathway map

[UDP-MurNAc biosynthesis, Fru-6P => UDP-MurNAc (module M00995, complete in this genome)]
Step 1: D-Fructose 6-phosphate => D-Glucosamine 6-phosphate. L-Glutamine + D-Fructose 6-phosphate <=> L-Glutamate + D-Glucosamine 6-phosphate (R00768, EC 2.6.1.16). Catalysed by glutamine---fructose-6-phosphate transaminase (isomerizing): glmS (JL100_005905).
Step 2: D-Glucosamine 6-phosphate => alpha-D-Glucosamine 1-phosphate. alpha-D-Glucosamine 1-phosphate <=> D-Glucosamine 6-phosphate (R02060, EC 5.4.2.10). Catalysed by phosphoglucosamine mutase: glmM (JL100_010820).
Step 3: alpha-D-Glucosamine 1-phosphate => N-Acetyl-alpha-D-glucosamine 1-phosphate. Acetyl-CoA + alpha-D-Glucosamine 1-phosphate <=> CoA + N-Acetyl-alpha-D-glucosamine 1-phosphate (R05332, EC 2.3.1.157). Catalysed by bifunctional UDP-N-acetylglucosamine pyrophosphorylase / glucosamine-1-phosphate N-acetyltransferase: glmU (JL100_005060).
Step 4: N-Acetyl-alpha-D-glucosamine 1-phosphate => UDP-N-acetyl-alpha-D-glucosamine. UTP + N-Acetyl-alpha-D-glucosamine 1-phosphate <=> Diphosphate + UDP-N-acetyl-alpha-D-glucosamine (R00416, EC 2.7.7.23). Catalysed by bifunctional UDP-N-acetylglucosamine pyrophosphorylase / glucosamine-1-phosphate N-acetyltransferase: glmU.
Step 5: UDP-N-acetyl-alpha-D-glucosamine => UDP-N-acetyl-3-(1-carboxyvinyl)-D-glucosamine. Phosphoenolpyruvate + UDP-N-acetyl-alpha-D-glucosamine <=> UDP-N-acetyl-3-(1-carboxyvinyl)-D-glucosamine + Orthophosphate (R00660, EC 2.5.1.7). Catalysed by UDP-N-acetylglucosamine 1-carboxyvinyltransferase: murA (JL100_004860), JL100_006725.
Step 6: UDP-N-acetyl-3-(1-carboxyvinyl)-D-glucosamine => UDP-N-acetylmuramate. UDP-N-acetylmuramate + NAD+ <=> UDP-N-acetyl-3-(1-carboxyvinyl)-D-glucosamine + NADH + H+ (R03191, EC 1.3.1.98). Catalysed by UDP-N-acetylmuramate dehydrogenase: murB (JL100_006720), murB (JL100_020760). Alternatively: UDP-N-acetylmuramate + NADP+ <=> UDP-N-acetyl-3-(1-carboxyvinyl)-D-glucosamine + NADPH + H+ (R03192, EC 1.3.1.98). Catalysed by UDP-N-acetylmuramate dehydrogenase: murB.

[dTDP-L-Rha biosynthesis, Glc-1P => dTDP-L-Rha (module M00793, complete in this genome)]
Step 1: D-Glucose 1-phosphate => dTDP-glucose. dTTP + D-Glucose 1-phosphate <=> Diphosphate + dTDP-glucose (R02328, EC 2.7.7.24). Catalysed by glucose-1-phosphate thymidylyltransferase: rfbA (JL100_007380), JL100_035550.
Step 2: dTDP-glucose => dTDP-4-oxo-6-deoxy-D-glucose. dTDP-glucose <=> dTDP-4-oxo-6-deoxy-D-glucose + H2O (R06513, EC 4.2.1.46). Catalysed by dTDP-glucose 4,6-dehydratase: rfbB (JL100_003255).
Step 3: dTDP-4-oxo-6-deoxy-D-glucose <=> dTDP-4-dehydro-beta-L-rhamnose (R06514, EC 5.1.3.13). Catalysed by dTDP-4-dehydrorhamnose 3,5-epimerase: rfbC (JL100_007370).
Step 4: dTDP-4-dehydro-beta-L-rhamnose => dTDP-L-rhamnose. dTDP-L-rhamnose + NADP+ <=> dTDP-4-dehydro-beta-L-rhamnose + NADPH + H+ (R02777, EC 1.1.1.133). Catalysed by dTDP-4-dehydrorhamnose reductase: rfbD (JL100_003260).

[UDP-Glc biosynthesis, Glc => UDP-Glc (module M00549, complete in this genome)]
Step 1: alpha-D-Glucose => alpha-D-Glucose 6-phosphate. ATP + alpha-D-Glucose <=> ADP + alpha-D-Glucose 6-phosphate (R01786, EC 2.7.1.2). Catalysed by glucokinase: JL100_022685.
Step 2: alpha-D-Glucose 6-phosphate => D-Glucose 1-phosphate. D-Glucose 1-phosphate <=> alpha-D-Glucose 6-phosphate (R00959, EC 5.4.2.2). Catalysed by phosphoglucomutase: JL100_021535.
Step 3: D-Glucose 1-phosphate => UDP-glucose. UTP + D-Glucose 1-phosphate <=> Diphosphate + UDP-glucose (R00289, EC 2.7.7.9). Catalysed by UTP--glucose-1-phosphate uridylyltransferase: galU (JL100_019820).

[GDP-Man biosynthesis, Fru-6P => GDP-Man (module M01000, complete in this genome)]
Step 1: D-Fructose 6-phosphate <=> D-Mannose 6-phosphate. D-Mannose 6-phosphate <=> D-Fructose 6-phosphate (R00772, EC 5.3.1.8). Catalysed by mannose-1-phosphate guanylyltransferase / mannose-6-phosphate isomerase: JL100_002615.
Step 2: D-Mannose 6-phosphate <=> D-Mannose 1-phosphate (R01818, EC 5.4.2.8). Catalysed by phosphomannomutase: JL100_019810.
Step 3: D-Mannose 1-phosphate => GDP-mannose. GTP + D-Mannose 1-phosphate <=> Diphosphate + GDP-mannose (R00885, EC 2.7.7.13). Catalysed by mannose-1-phosphate guanylyltransferase / mannose-6-phosphate isomerase: JL100_002615.

[GDP-D-Rha biosynthesis, GDP-Man => GDP-D-Rha (module M01018, complete in this genome)]
Step 1: GDP-mannose => GDP-4-dehydro-6-deoxy-D-mannose. GDP-mannose <=> GDP-4-dehydro-6-deoxy-D-mannose + H2O (R00888, EC 4.2.1.47). Catalysed by GDPmannose 4,6-dehydratase: gmd (JL100_003190).
Step 2: GDP-4-dehydro-6-deoxy-D-mannose => GDP-6-deoxy-D-mannose. GDP-6-deoxy-D-mannose + NAD+ <=> GDP-4-dehydro-6-deoxy-D-mannose + NADH + H+ (R03397, EC 1.1.1.281). Catalysed by GDP-4-dehydro-6-deoxy-D-mannose reductase: JL100_003195. Alternatively: GDP-6-deoxy-D-mannose + NADP+ <=> GDP-4-dehydro-6-deoxy-D-mannose + NADPH + H+ (R03399, EC 1.1.1.281). Catalysed by GDP-4-dehydro-6-deoxy-D-mannose reductase: JL100_003195.

[UDP-GlcA/GalA biosynthesis, UDP-Glc => UDP-GlcA => UDP-GalA (module M00999, complete in this genome)]
Step 1: UDP-glucose => UDP-glucuronate. UDP-glucose + H2O + 2 NAD+ <=> UDP-glucuronate + 2 NADH + 2 H+ (R00286, EC 1.1.1.22). Catalysed by UDPglucose 6-dehydrogenase: JL100_019815.
Step 2: UDP-glucuronate <=> UDP-D-galacturonate (R01385, EC 5.1.3.6). Catalysed by UDP-glucuronate 4-epimerase: JL100_003145.

[UDP-ManNAcA biosynthesis, UDP-GlcNAc => UDP-ManNAcA (module M01014, complete in this genome)]
Step 1: UDP-N-acetyl-alpha-D-glucosamine <=> UDP-N-acetyl-D-mannosamine (R00420, EC 5.1.3.14). Catalysed by UDP-N-acetylglucosamine 2-epimerase (non-hydrolysing): wecB (JL100_004870).
Step 2: UDP-N-acetyl-D-mannosamine => UDP-N-acetyl-D-mannosaminouronate. UDP-N-acetyl-D-mannosamine + 2 NAD+ + H2O <=> UDP-N-acetyl-D-mannosaminouronate + 2 NADH + 2 H+ (R03317, EC 1.1.1.336). Catalysed by UDP-N-acetyl-D-mannosaminuronic acid dehydrogenase: wecC (JL100_004875), JL100_024640.

[UDP-Galf biosynthesis, UDP-Glc => UDP-Galf (module M01004, complete in this genome)]
Step 1: UDP-glucose <=> UDP-alpha-D-galactose (R00291, EC 5.1.3.2). Catalysed by UDP-glucose 4-epimerase: JL100_005695, galE (JL100_006635), galE (JL100_009310).
Step 2: UDP-alpha-D-galactose <=> UDP-alpha-D-galactofuranose (R00505, EC 5.4.99.9). Catalysed by UDP-galactopyranose mutase: glf (JL100_033510).

[CMP-KDO biosynthesis, ribulose-5P => CMP-KDO (module M00063, partly present)]
Step 1: D-Ribulose 5-phosphate => D-Arabinose 5-phosphate. D-Arabinose 5-phosphate <=> D-Ribulose 5-phosphate (R01530, EC 5.3.1.13). Catalysed by arabinose-5-phosphate isomerase: JL100_005165.
Step 2: D-Arabinose 5-phosphate => 3-Deoxy-D-manno-octulosonate 8-phosphate. 3-Deoxy-D-manno-octulosonate 8-phosphate + Orthophosphate <=> Phosphoenolpyruvate + D-Arabinose 5-phosphate + H2O (R03254, EC 2.5.1.55). Catalysed by 2-dehydro-3-deoxyphosphooctonate aldolase (KDO 8-P synthase): kdsA (JL100_017035).
Step 3: 3-Deoxy-D-manno-octulosonate 8-phosphate => 3-Deoxy-D-manno-octulosonate. Reaction R03350. No gene is listed for this step.
Step 4: 3-Deoxy-D-manno-octulosonate => CMP-3-deoxy-D-manno-octulosonate. CTP + 3-Deoxy-D-manno-octulosonate <=> Diphosphate + CMP-3-deoxy-D-manno-octulosonate (R03351, EC 2.7.7.38). Catalysed by 3-deoxy-manno-octulosonate cytidylyltransferase (CMP-KDO synthetase): JL100_024930.

[ADP-LDmanHep biosynthesis, sedoheptulose-7P => ADP-LDmanHep (module M00064, partly present)]
Step 1: Sedoheptulose 7-phosphate <=> D-glycero-beta-D-manno-Heptose 7-phosphate (R05645, EC 5.3.1.28). Catalysed by D-sedoheptulose 7-phosphate isomerase: JL100_016375.
Step 2: D-glycero-beta-D-manno-Heptose 7-phosphate => D-glycero-beta-D-manno-Heptose 1,7-bisphosphate. ATP + D-glycero-beta-D-manno-Heptose 7-phosphate <=> ADP + D-glycero-beta-D-manno-Heptose 1,7-bisphosphate (R05646, EC 2.7.1.167). Catalysed by D-beta-D-heptose 7-phosphate kinase / D-beta-D-heptose 1-phosphate adenosyltransferase: rfaE2 (JL100_016370).
Step 3: D-glycero-beta-D-manno-Heptose 1,7-bisphosphate => D-glycero-beta-D-manno-Heptose 1-phosphate. Reaction R05647. No gene is listed for this step.
Step 4: D-glycero-beta-D-manno-Heptose 1-phosphate => ADP-D-glycero-beta-D-manno-heptose. ATP + D-glycero-beta-D-manno-Heptose 1-phosphate <=> Diphosphate + ADP-D-glycero-beta-D-manno-heptose (R05644, EC 2.7.7.70). Catalysed by D-beta-D-heptose 7-phosphate kinase / D-beta-D-heptose 1-phosphate adenosyltransferase: rfaE2.
Step 5: ADP-D-glycero-beta-D-manno-heptose => ADP-L-glycero-beta-D-manno-heptose. Reaction R05176. No gene is listed for this step.

[CDP-Tyv biosynthesis, Glc-1P => CDP-Par => CDP-Tyv (module M01029, partly present)]
Step 1: D-Glucose 1-phosphate => CDP-glucose. CTP + D-Glucose 1-phosphate <=> Diphosphate + CDP-glucose (R00956, EC 2.7.7.33). Catalysed by glucose-1-phosphate cytidylyltransferase: rfbF (JL100_017545).
Step 2: CDP-glucose => CDP-4-dehydro-6-deoxy-D-glucose. CDP-glucose <=> CDP-4-dehydro-6-deoxy-D-glucose + H2O (R02426, EC 4.2.1.45). Catalysed by CDP-glucose 4,6-dehydratase: rfbG (JL100_017560).
Step 3: CDP-4-dehydro-6-deoxy-D-glucose => CDP-4-dehydro-3,6-dideoxy-D-glucose. Reaction R03391 or R03392. No gene is listed for this step.
Step 4: CDP-4-dehydro-3,6-dideoxy-D-glucose => CDP-3,6-dideoxy-D-glucose. Reaction R04265. No gene is listed for this step.
Step 5: CDP-3,6-dideoxy-D-glucose <=> CDP-3,6-dideoxy-D-mannose (R04266, EC 5.1.3.10). Catalysed by CDP-paratose 2-epimerase: JL100_008180, JL100_008190, JL100_020065.

[UDP-MurNAc biosynthesis, anhMurNAc => UDP-MurNAc (module M00996, partly present)]
Step 1: 1,6-Anhydro-N-acetyl-beta-muramate => N-Acetylmuramic acid 6-phosphate. ATP + 1,6-Anhydro-N-acetyl-beta-muramate + H2O <=> ADP + N-Acetylmuramic acid 6-phosphate (R12755, EC 2.7.1.170). Catalysed by anhydro-N-acetylmuramic acid kinase: JL100_021225.
Step 2: N-Acetylmuramic acid 6-phosphate => N-Acetylmuramate. Reaction R11785. No gene is listed for this step.
Step 3: N-Acetylmuramate => N-Acetylmuramic acid alpha-1-phosphate. N-Acetylmuramate + ATP <=> N-Acetylmuramic acid alpha-1-phosphate + ADP (R11024, EC 2.7.1.221). Catalysed by N-acetylmuramate 1-kinase: JL100_007990.
Step 4: N-Acetylmuramic acid alpha-1-phosphate => UDP-N-acetylmuramate. N-Acetylmuramic acid alpha-1-phosphate + UTP <=> UDP-N-acetylmuramate + Diphosphate (R11025, EC 2.7.7.99). Catalysed by N-acetyl-alpha-D-muramate 1-phosphate uridylyltransferase: JL100_007985.

[UDP-GalNAcA biosynthesis, UDP-GlcNAc => UDP-GalNAcA (module M01036, partly present)]
Step 1: UDP-N-acetyl-alpha-D-glucosamine => UDP-N-acetyl-2-amino-2-deoxy-D-glucuronate. UDP-N-acetyl-alpha-D-glucosamine + 2 NAD+ + H2O <=> UDP-N-acetyl-2-amino-2-deoxy-D-glucuronate + 2 NADH + 2 H+ (R00421, EC 1.1.1.136). Catalysed by UDP-N-acetyl-D-glucosamine/UDP-N-acetyl-D-galactosamine dehydrogenase: JL100_027255.
Step 2: UDP-N-acetyl-2-amino-2-deoxy-D-glucuronate <=> UDP-N-acetyl-D-galactosaminuronic acid. Reaction R08706. No gene is listed for this step.
Step 3: From the substrate of step 1: UDP-N-acetyl-alpha-D-glucosamine <=> UDP-N-acetyl-D-galactosamine. Reaction R00418. No gene is listed for this step.
Step 4: UDP-N-acetyl-D-galactosamine => UDP-N-acetyl-D-galactosaminuronic acid. UDP-N-acetyl-D-galactosamine + 2 NAD+ + H2O <=> UDP-N-acetyl-D-galactosaminuronic acid + 2 NADH + 2 H+ (R06894, EC 1.1.1.-). Catalysed by UDP-N-acetyl-D-glucosamine/UDP-N-acetyl-D-galactosamine dehydrogenase: JL100_027255.

[Further reactions]
- Sedoheptulose 7-phosphate <=> D-glycero-alpha-D-manno-Heptose 7-phosphate (R09769, EC 5.3.1.28). Catalysed by D-sedoheptulose 7-phosphate isomerase: JL100_016375.
- dTDP-4-oxo-6-deoxy-D-glucose => dTDP-4-amino-4,6-dideoxy-D-galactose. dTDP-4-amino-4,6-dideoxy-D-galactose + 2-Oxoglutarate <=> dTDP-4-oxo-6-deoxy-D-glucose + L-Glutamate (R04438, EC 2.6.1.59). Catalysed by dTDP-4-amino-4,6-dideoxygalactose transaminase: rffA (JL100_033305).
- UDP-glucuronate => UDP-D-xylose. UDP-glucuronate <=> UDP-D-xylose + CO2 (R01384, EC 4.1.1.35). Catalysed by UDP-glucuronate decarboxylase: JL100_005200.
- GDP-4-dehydro-6-deoxy-D-mannose => GDP-L-fucose. GDP-L-fucose + NADP+ <=> GDP-4-dehydro-6-deoxy-D-mannose + NADPH + H+ (R05692, EC 1.1.1.271). Catalysed by GDP-L-fucose synthase: JL100_002375.
- D-Glucose 1-phosphate => ADP-glucose. ATP + D-Glucose 1-phosphate <=> Diphosphate + ADP-glucose (R00948, EC 2.7.7.27). Catalysed by glucose-1-phosphate adenylyltransferase: glgC (JL100_021530), glgC (JL100_028265).
- dTDP-6-deoxy-beta-L-talose <=> dTDP-L-rhamnose (R10279, EC 5.1.3.25). Catalysed by dTDP-L-rhamnose 4-epimerase: JL100_020060.
- alpha-D-Glucose 6-phosphate <=> D-Fructose 6-phosphate (R13199, EC 5.3.1.9). Catalysed by glucose-6-phosphate isomerase: pgi (JL100_005765).
- UDP-L-arabinose <=> UDP-L-arabinofuranose (R09009, EC 5.4.99.9). Catalysed by UDP-galactopyranose mutase: glf.
- N-Acetyl-D-glucosamine => N-Acetyl-alpha-D-glucosamine 1-phosphate. N-Acetyl-D-glucosamine + ATP <=> N-Acetyl-alpha-D-glucosamine 1-phosphate + ADP (R08968, EC 2.7.1.162, 2.7.1.-). Catalysed by N-acetylmuramate 1-kinase: JL100_007990.
- D-Fructose => D-Fructose 6-phosphate. ATP + D-Fructose <=> ADP + D-Fructose 6-phosphate (R00760, EC 2.7.1.4). Catalysed by fructokinase: JL100_010930, JL100_013050, JL100_034265.

[Modules complete in this genome]
- UDP-Glc biosynthesis, Glc => UDP-Glc (M00549)
- dTDP-L-Rha biosynthesis, Glc-1P => dTDP-L-Rha (M00793)
- UDP-GlcNAc biosynthesis, prokaryotes, Fru-6P => UDP-GlcNAc (M00909)
- UDP-MurNAc biosynthesis, Fru-6P => UDP-MurNAc (M00995)
- GDP-L-Fuc biosynthesis, GDP-Man => GDP-L-Fuc (M01016)
- UDP-GlcA/GalA biosynthesis, UDP-Glc => UDP-GlcA => UDP-GalA (M00999)
- UDP-ManNAcA biosynthesis, UDP-GlcNAc => UDP-ManNAcA (M01014)
- UDP-Galf biosynthesis, UDP-Glc => UDP-Galf (M01004)
- GDP-Man biosynthesis, Fru-6P => GDP-Man (M01000)
- GDP-D-Rha biosynthesis, GDP-Man => GDP-D-Rha (M01018)
